Riboflavin metabolism in an organism or community that the file does not name
Subsystem of SRR9220388.asm1 (Gibbons-Lab/2021_microbiome_course_data), a genome-scale metabolic model of an organism or community that the file does not name. It holds 3 reactions and 8 genes.
The model file names no subsystems; reactions are grouped by the subsystem or pathway that their identifiers have in BiGG, VMH, KEGG or MetaCyc, so a group may be only a fragment of its pathway.

1. Acid phosphatase (FMN) (ACP1_FMN), EC 3.1.3.102, 3.1.3.2
   FMN C17H19N4O9P + H2O -> Phosphate + Riboflavin C17H20N4O6  (cytosol)
   Genes: k141_1797_44 or k141_2212_132 or k141_2776_2 or k141_2953_53 or k141_460_109
   Rhea 35587, 35588; KEGG R00548; MetaNetX MNXR95393

2. GTP cyclohydrolase II (GTPCII)
   GTP + 3 H2O -> 2 5 Diamino 6 hydroxy 4 5 phosphoribosylamino pyrimidine + Formate + 2 H+ + Diphosphate  (cytosol)
   Genes: k141_2889_81 or k141_316_64
   MetaNetX MNXR100454

3. Diaminohydroxyphosphoribosylaminopyrimidine deaminase (DHPPDA)
   2 5 Diamino 6 hydroxy 4 5 phosphoribosylamino pyrimidine + H2O + H+ -> 5-Amino-6-(5'-phosphoribosylamino)uracil + Ammonium  (cytosol)
   Genes: k141_2953_86
   MetaNetX MNXR97430

Genes: k141_1797_44, k141_2212_132, k141_2776_2, k141_2953_53, k141_460_109, k141_2953_86, k141_2889_81, k141_316_64